Membrane Lipid Metabolism in Escherichia coli (genome 562.14013)
Subsystem of BiGGr 562_14013, a genome-scale metabolic model of Escherichia coli (genome 562.14013). It holds 29 reactions and 10 genes.
The model file names no subsystems; reactions are grouped by the subsystem or pathway that their identifiers have in BiGG, VMH, KEGG or MetaCyc, so a group may be only a fragment of its pathway.

- oleoyl-CoA(4-) <-> trans-2-octadecenoyl-CoA(4-) in the cytosol. 3-cis-2-trans-enoyl-CoA isomerase (EC 5.3.3.8), encoded by OPABBGCH_04420.
- (3S)-3-hydroxyoctadecanoyl-CoA(4-) <-> water + trans-2-octadecenoyl-CoA(4-) in the cytosol. 3-hydroxyacyl-CoA dehydratase (3-hydroxyoctadecanoyl-CoA) (EC 4.2.1.134, 4.2.1.17), encoded by OPABBGCH_01251 or OPABBGCH_04420. Rhea 78603.
- (9Z)-myristoleoyl-CoA(4-) <-> trans-tetradec-2-enoyl-CoA(4-) in the cytosol. 3-cis-2-trans-enoyl-CoA isomerase (EC 5.3.3.8), encoded by OPABBGCH_04420.
- (S)-3-hydroxytetradecanoyl-CoA(4-) <-> water + trans-tetradec-2-enoyl-CoA(4-) in the cytosol. 3-hydroxyacyl-CoA dehydratase (3-hydroxytetradecanoyl-CoA) (EC 4.2.1.17, 4.2.1.74), encoded by OPABBGCH_01251 or OPABBGCH_04420. Rhea 31171.
- palmitoleoyl-CoA(4-) <-> (E)-hexadec-2-enoyl-CoA(4-) in the cytosol. 3-cis-2-trans-enoyl-CoA isomerase (EC 5.3.3.8), encoded by OPABBGCH_04420. Rhea 28771.
- (S)-3-hydroxypalmitoyl-CoA(4-) <-> water + (E)-hexadec-2-enoyl-CoA(4-) in the cytosol. 3-hydroxyacyl-CoA dehydratase (3-hydroxyhexadecanoyl-CoA) (EC 4.2.1.17, 4.2.1.74), encoded by OPABBGCH_01251 or OPABBGCH_04420. Rhea 31163.
- (S)-3-hydroxydecanoyl-CoA(4-) <-> trans-dec-2-enoyl-CoA(4-) + water in the cytosol. 3-hydroxyacyl-CoA dehydratase (3-hydroxydecanoyl-CoA) (EC 4.2.1.17, 4.2.1.74), encoded by OPABBGCH_01251 or OPABBGCH_04420. Rhea 31191.
- acetyl-CoA(4-) + ATP(4-) + hydrogencarbonate -> ADP(3-) + hydron + malonyl-CoA(5-) + hydrogenphosphate in the cytosol. acetyl-CoA carboxylase (EC 6.4.1.2), encoded by OPABBGCH_01278 and OPABBGCH_00255 and OPABBGCH_00254 and OPABBGCH_03615. Rhea 11308.
- 3-oxotetradecanoyl-CoA(4-) + hydron + NADH(2-) <-> (S)-3-hydroxytetradecanoyl-CoA(4-) + NAD(1-) in the cytosol. 3-hydroxyacyl-CoA dehydrogenase (3-oxotetradecanoyl-CoA) (EC 1.1.1.211, 1.1.1.35), encoded by OPABBGCH_04420 or OPABBGCH_01251. Rhea 31167.
- 3-oxodecanoyl-CoA(4-) + hydron + NADH(2-) <-> (S)-3-hydroxydecanoyl-CoA(4-) + NAD(1-) in the cytosol. 3-hydroxyacyl-CoA dehydrogenase (3-oxodecanoyl-CoA) (EC 1.1.1.211, 1.1.1.35), encoded by OPABBGCH_04420 or OPABBGCH_01251. Rhea 31187.
- 3-oxolauroyl-CoA(4-) + hydron + NADH(2-) <-> (S)-3-hydroxylauroyl-CoA(4-) + NAD(1-) in the cytosol. 3-hydroxyacyl-CoA dehydrogenase (3-oxododecanoyl-CoA) (EC 1.1.1.211, 1.1.1.35), encoded by OPABBGCH_04420 or OPABBGCH_01251. Rhea 31179.
- (S)-3-hydroxylauroyl-CoA(4-) <-> trans-dodec-2-enoyl-CoA(4-) + water in the cytosol. 3-hydroxyacyl-CoA dehydratase (3-hydroxydodecanoyl-CoA) (EC 4.2.1.17, 4.2.1.74), encoded by OPABBGCH_01251 or OPABBGCH_04420. Rhea 31075.
- 3-oxopalmitoyl-CoA(4-) + hydron + NADH(2-) <-> (S)-3-hydroxypalmitoyl-CoA(4-) + NAD(1-) in the cytosol. 3-hydroxyacyl-CoA dehydrogenase (3-oxohexadecanoyl-CoA) (EC 1.1.1.211, 1.1.1.35), encoded by OPABBGCH_01251 or OPABBGCH_04420. Rhea 31159.
- acetoacetyl-CoA(4-) + hydron + NADH(2-) <-> (S)-3-hydroxybutanoyl-CoA(4-) + NAD(1-) in the cytosol. 3-hydroxyacyl-CoA dehydrogenase (acetoacetyl-CoA) (EC 1.1.1.35), encoded by OPABBGCH_04420 or OPABBGCH_01251. Rhea 30799.
- (S)-3-hydroxybutanoyl-CoA(4-) <-> crotonoyl-CoA(4-) + water in the cytosol. 3-hydroxyacyl-CoA dehydratase (3-hydroxybutanoyl-CoA) (EC 4.2.1.150, 4.2.1.17, 4.2.1.55), encoded by OPABBGCH_01251 or OPABBGCH_04420. Rhea 26558.
- 3-oxohexanoyl-CoA(4-) + hydron + NADH(2-) <-> (S)-3-hydroxyhexanoyl-CoA(4-) + NAD(1-) in the cytosol. 3-hydroxyacyl-CoA dehydrogenase (3-oxohexanoyl-CoA) (EC 1.1.1.211, 1.1.1.35), encoded by OPABBGCH_04420 or OPABBGCH_01251. Rhea 31143.
- (S)-3-hydroxyhexanoyl-CoA(4-) <-> water + trans-hex-2-enoyl-CoA(4-) in the cytosol. 3-hydroxyacyl-CoA dehydratase (3-hydroxyhexanoyl-CoA) (EC 4.2.1.17, 4.2.1.74), encoded by OPABBGCH_01251 or OPABBGCH_04420. Rhea 30547.
- 3-oxooctanoyl-CoA(4-) + hydron + NADH(2-) <-> (S)-3-hydroxyoctanoyl-CoA(4-) + NAD(1-) in the cytosol. 3-hydroxyacyl-CoA dehydrogenase (3-oxooctanoyl-CoA) (EC 1.1.1.211, 1.1.1.35), encoded by OPABBGCH_04420 or OPABBGCH_01251. Rhea 31195.
- (S)-3-hydroxyoctanoyl-CoA(4-) <-> water + trans-oct-2-enoyl-CoA(4-) in the cytosol. 3-hydroxyacyl-CoA dehydratase (3-hydroxyoctanoyl-CoA) (EC 4.2.1.17, 4.2.1.74), encoded by OPABBGCH_01251 or OPABBGCH_04420. Rhea 31199.
- 3-oxooctadecanoyl-CoA(4-) + hydron + NADH(2-) <-> (3S)-3-hydroxyoctadecanoyl-CoA(4-) + NAD(1-) in the cytosol. 3-hydroxyacyl-CoA dehydrogenase (3-oxooctadecanoyl-CoA), peroxisomal (EC 1.1.1.35), encoded by OPABBGCH_04420 or OPABBGCH_01251. Rhea 78739.
- acetyl-CoA(4-) + myristoyl-CoA(4-) <-> 3-oxopalmitoyl-CoA(4-) + coenzyme A(4-) in the cytosol. acetyl-CoA C-acyltransferase (tetradecanoyl-CoA) (r), encoded by OPABBGCH_01250 or OPABBGCH_04421. Rhea 18161.
- acetyl-CoA(4-) + butyryl-CoA(4-) <-> 3-oxohexanoyl-CoA(4-) + coenzyme A(4-) in the cytosol. acetyl-CoA C-acyltransferase (butanoyl-CoA) (r) (EC 2.3.1.16, 2.3.1.9), encoded by OPABBGCH_01250 or OPABBGCH_04421. Rhea 31111.
- acetyl-CoA(4-) + hexanoyl-CoA(4-) <-> 3-oxooctanoyl-CoA(4-) + coenzyme A(4-) in the cytosol. acetyl-CoA C-acyltransferase (hexanoyl-CoA) (r) (EC 2.3.1.9), encoded by OPABBGCH_01250 or OPABBGCH_04421. Rhea 31203.
- acetyl-CoA(4-) + octanoyl-CoA(4-) <-> 3-oxodecanoyl-CoA(4-) + coenzyme A(4-) in the cytosol. acetyl-CoA C-acyltransferase (octanoyl-CoA) (r) (EC 2.3.1.16, 2.3.1.9), encoded by OPABBGCH_01250 or OPABBGCH_04421. Rhea 31087.
- acetyl-CoA(4-) + decanoyl-CoA(4-) <-> 3-oxolauroyl-CoA(4-) + coenzyme A(4-) in the cytosol. acetyl-CoA C-acyltransferase (decanoyl-CoA) (r) (EC 2.3.1.9), encoded by OPABBGCH_04421 or OPABBGCH_01250. Rhea 31183.
- acetyl-CoA(4-) + lauroyl-CoA(4-) <-> 3-oxotetradecanoyl-CoA(4-) + coenzyme A(4-) in the cytosol. acetyl-CoA C-acyltransferase (dodecanoyl-CoA) (r), encoded by OPABBGCH_01250 or OPABBGCH_04421. Rhea 31091.
- 2 acetyl-CoA(4-) <-> acetoacetyl-CoA(4-) + coenzyme A(4-) in the cytosol. acetyl-CoA C-acetyltransferase (EC 2.3.1.9), encoded by OPABBGCH_01369 or OPABBGCH_01250 or OPABBGCH_04421. Rhea 21036.
- 3-oxooctadecanoyl-CoA(4-) + coenzyme A(4-) <-> acetyl-CoA(4-) + palmitoyl-CoA(4-) in the cytosol. acetyl-CoA acyltransferase (hexadecanoyl-CoA), (r), encoded by OPABBGCH_01250 or OPABBGCH_04421. Rhea 35279.
- acetyl-CoA(4-) + oxalate(2-) <-> acetate + oxalyl-CoA(5-) in the cytosol. acetyl-CoA:oxalate CoA-transferase, encoded by OPABBGCH_01234. Rhea 37883.

Genes: OPABBGCH_01251, OPABBGCH_04420, OPABBGCH_01278, OPABBGCH_00255, OPABBGCH_00254, OPABBGCH_03615, OPABBGCH_01250, OPABBGCH_04421, OPABBGCH_01369, OPABBGCH_01234